Lipoic acid metabolism in Rickettsia bellii (strain RML369-C)
Subsystem of Path2Models BMID000000140405, a genome-scale metabolic model of Rickettsia bellii (strain RML369-C). It holds 4 reactions and 2 genes.
The model assigns no subsystems; reactions are grouped by the KEGG pathway of their KEGG reaction, so a group may be only a fragment of its pathway. Arrows are two-way because the pipeline did not curate directions.

reaction | equation | compartment | EC | gene rule | PMID
MNXR60506_i: protein N6-(octanoyl)lysine:sulfur sulfurtransferase | 2 5'-deoxyadenosine + 2 L-methionine zwitterion + a [lipoyl-carrier protein] N6-lipoyl-L-lysine ⇌ 2 S-adenosyl-L-methionine + Protein N6-(octanoyl)lysine + 2 a sulfur acceptor | intracellular | 2.8.1.8 | RBE_1309 | -
MNXR48828_i: octanoyl-[acp]:protein N6-octanoyltransferase | apoprotein + octanoyl-[acyl-carrier protein] ⇌ Protein N6-(octanoyl)lysine + holo-[acyl-carrier protein] | intracellular | 2.3.1.181 | RBE_0052 | -
MNXR60508_i: lipoyl-[acp]:protein N6-lipoyltransferase | holo-[acyl-carrier protein] + a [lipoyl-carrier protein] N6-lipoyl-L-lysine ⇌ Lipoyl-[acp] + apoprotein | intracellular | 2.3.1.181 | RBE_0052 | -
MNXR60507_i: octanoyl-[acp]:sulfur sulfurtransferase | 2 5'-deoxyadenosine + 2 L-methionine zwitterion + Lipoyl-[acp] ⇌ 2 S-adenosyl-L-methionine + 2 a sulfur acceptor + octanoyl-[acyl-carrier protein] | intracellular | 2.8.1.8 | RBE_1309 | -

Genes: RBE_1309, RBE_0052